Path2Models BMID000000142035: Phenylalanine, tyrosine and tryptophan biosynthesis
Organism: Cellulosilyticum lentocellum (strain ATCC 49066 / DSM 5427 / NCIMB 11756 / RHM5)
29 reactions and 46 genes.
The model assigns no subsystems; reactions are grouped by the KEGG pathway of their KEGG reaction, so a group may be only a fragment of its pathway. Arrows are two-way because the pipeline did not curate directions.

- H2O + D-glyceraldehyde 3-phosphate + L-tryptophan zwitterion <=> L-serine + (1S,2R)-1-C-(indol-3-yl)glycerol 3-phosphate(2-) in the intracellular. L-serine hydro-lyase [adding 1-C-(indol-3-yl)glycerol 3-phosphate; L-tryptophan and glyceraldehyde-3-phosphate-forming] (EC 4.2.1.20), encoded by Clole_0706 or Clole_0707 or Clole_3906 or MetaCyc_GIWK_774_MONOMER or MetaCyc_GIWK_775_MONOMER or MetaCyc_GIWK_4050_MONOMER.
- indole + D-glyceraldehyde 3-phosphate <=> (1S,2R)-1-C-(indol-3-yl)glycerol 3-phosphate(2-) in the intracellular. (1S,2R)-1-C-(indol-3-yl)glycerol 3-phosphate D-glyceraldehyde-3-phosphate-lyase (EC 4.1.2.8, 4.2.1.20), encoded by Clole_0707 or MetaCyc_GIWK_774_MONOMER or MetaCyc_GIWK_775_MONOMER or MetaCyc_GIWK_4050_MONOMER.
- H(+) + 1-(2-carboxylatophenylamino)-1-deoxy-D-ribulose 5-phosphate(3-) <=> CO(2) + H2O + (1S,2R)-1-C-(indol-3-yl)glycerol 3-phosphate(2-) in the intracellular. 1-(2-Carboxyphenylamino)-1-deoxy-D-ribulose-5-phosphate carboxy-lyase(cyclizing) (EC 4.1.1.48), encoded by Clole_0704 or MetaCyc_GIWK_772_MONOMER.
- H(+) + prephenate <=> CO(2) + H2O + keto-phenylpyruvate in the intracellular. prephenate hydro-lyase (decarboxylating; phenylpyruvate-forming) (EC 1.3.1.12, 4.2.1.51, 4.2.1.91), encoded by Clole_0663 or MetaCyc_GIWK_731_MONOMER.
- H(+) + L-arogenate(1-) <=> CO(2) + H2O + L-phenylalanine in the intracellular. L-arogenate hydro-lyase (decarboxylating; L-phenylalanine-forming) (EC 4.2.1.51, 4.2.1.91), encoded by Clole_0663.
- prephenate + NAD(+) <=> NADH(2-) + CO(2) + 3-(4-hydroxyphenyl)pyruvate in the intracellular. Prephenate:NAD+ oxidoreductase(decarboxylating) (EC 1.3.1.12, 1.3.1.43, 1.3.1.52), encoded by Clole_2602 or MetaCyc_GIWK_2714_MONOMER.
- 2-oxoglutarate + L-tyrosine zwitterion <=> 3-(4-hydroxyphenyl)pyruvate + L-glutamate in the intracellular. L-tyrosine:2-oxoglutarate aminotransferase (EC 2.6.1.1, 2.6.1.5, 2.6.1.57, 2.6.1.9), encoded by Clole_3433 or Clole_2488 or MetaCyc_GIWK_1562_MONOMER.
- CO(2) + 3-(4-hydroxyphenyl)pyruvate + NADPH <=> NADP(+) + prephenate in the intracellular. Prephenate:NADP+ oxidoreductase(decarboxylating) (EC 1.3.1.13, 1.3.1.43), encoded by Clole_2602.
- H(+) + NADPH + 3-Dehydroshikimate <=> NADP(+) + shikimate in the intracellular. Shikimate:NADP+ 3-oxidoreductase (EC 1.1.1.25, 1.1.1.282), encoded by Clole_0687 or MetaCyc_GIWK_755_MONOMER.
- H(+) + 3-phosphoshikimate + ADP <=> ATP + shikimate in the intracellular. ATP:shikimate 3-phosphotransferase (EC 2.7.1.71), encoded by Clole_1732 or MetaCyc_GIWK_1651_MONOMER or MetaCyc_GIWK_1836_MONOMER.
- 3-Dehydroshikimate + pyrroloquinoline quinol(3-) <=> pyrroloquinoline quinone + shikimate in the intracellular. Shikimate:pyrroloquinoline-quinone 3-oxidoreductase (EC 1.1.5.8, 1.1.99.25), encoded by Clole_0687.
- H(+) + NADH(2-) + 3-Dehydroshikimate <=> shikimate + NAD(+) in the intracellular. shikimate:NAD+ 3-oxidoreductase (EC 1.1.1.-, 1.1.1.25, 1.1.1.282), encoded by Clole_0687.
- H2O + NAD(+) + L-phenylalanine <=> H(+) + NADH(2-) + NH4(+) + keto-phenylpyruvate in the intracellular. L-phenylalanine:NAD+ oxidoreductase (deaminating) (EC 1.4.1.20, 1.4.1.9), encoded by Clole_2488 or Clole_3433.
- H(+) + anthranilate + H2O + pyruvate <=> NH4(+) + chorismate(2-) in the intracellular. chorismate pyruvate-lyase (amino-accepting; anthranilate-forming) (EC 4.1.3.27), encoded by Clole_0701 or Clole_0702.
- chorismate(2-) + phosphate <=> 5-O-(1-carboxylatovinyl)-3-phosphonatoshikimate in the intracellular. 5-O-(1-Carboxyvinyl)-3-phosphoshikimate phosphate-lyase (chorismate-forming) (EC 4.2.3.5), encoded by Clole_2901 or MetaCyc_GIWK_3015_MONOMER.
- 3-phosphoshikimate + phosphoenolpyruvate <=> 5-O-(1-carboxylatovinyl)-3-phosphonatoshikimate + phosphate in the intracellular. Phosphoenolpyruvate:3-phosphoshikimate 5-O-(1-carboxyvinyl)-transferase (EC 2.5.1.19), encoded by Clole_0533 or MetaCyc_GIWK_597_MONOMER.
- H(+) + anthranilate + pyruvate + L-glutamate <=> chorismate(2-) + L-glutamine zwitterion in the intracellular. Chorismate pyruvate-lyase (amino-accepting) (EC 4.1.3.27), encoded by Clole_0701 or Clole_0702 or MetaCyc_GIWK_769_MONOMER or MetaCyc_GIWK_770_MONOMER.
- chorismate(2-) <=> prephenate in the intracellular. Chorismate pyruvatemutase (EC 5.4.99.5), encoded by Clole_0663 or Clole_1609 or Clole_2264 or MetaCyc_GIWK_2371_MONOMER.
- H2O + dioxygen + L-phenylalanine <=> NH4(+) + keto-phenylpyruvate + hydrogen peroxide in the intracellular. L-Phenylalanine:oxygen oxidoreductase (deaminating) (EC 1.4.3.2), encoded by Clole_2488 or Clole_3433.
- H(+) + H2O + dioxygen + L-tyrosine zwitterion <=> H(+) + NH4(+) + 3-(4-hydroxyphenyl)pyruvate + hydrogen peroxide in the intracellular. L-Tyrosine:oxygen oxidoreductase (deaminating) (EC 1.4.3.2), encoded by Clole_2488 or Clole_3433.
- pyruvate + L-tyrosine zwitterion <=> 3-(4-hydroxyphenyl)pyruvate + L-alanine zwitterion in the intracellular. L-tyrosine:pyruvate aminotransferase (EC 2.6.1.58), encoded by Clole_2488 or Clole_3433.
- pyruvate + L-phenylalanine <=> keto-phenylpyruvate + L-alanine zwitterion in the intracellular. L-phenylalanine:pyruvate aminotransferase (EC 2.6.1.58), encoded by Clole_2488 or Clole_3433.
- 2-oxoglutarate + L-phenylalanine <=> keto-phenylpyruvate + L-glutamate in the intracellular. L-Phenylalanine:2-oxoglutarate aminotransferase (EC 2.6.1.1, 2.6.1.24, 2.6.1.42, 2.6.1.5, 2.6.1.57, 2.6.1.58, 2.6.1.60, 2.6.1.7, 2.6.1.9), encoded by Clole_2488 or Clole_3433 or MetaCyc_GIWK_1562_MONOMER or MetaCyc_GIWK_2644_MONOMER or MetaCyc_GIWK_3577_MONOMER or MetaCyc_GIWK_4055_MONOMER.
- H2O + L-tryptophan zwitterion <=> indole + L-serine in the intracellular. L-serine hydro-lyase (adding indole; L-tryptophan-forming) (EC 4.2.1.122, 4.2.1.20), encoded by Clole_0706 or Clole_3906 or Clole_0707 or MetaCyc_GIWK_774_MONOMER or MetaCyc_GIWK_775_MONOMER or MetaCyc_GIWK_4050_MONOMER.
- H2O + D-erythrose 4-phosphate(2-) + phosphoenolpyruvate <=> 7-phospho-2-dehydro-3-deoxy-D-arabino-heptonate + phosphate in the intracellular. Phosphoenolpyruvate:D-erythrose-4-phosphate C-(1-carboxyvinyl)transferase (phosphate hydrolysing, 2-carboxy-2-oxoethyl-forming) (EC 2.5.1.54, 4.1.2.15), encoded by Clole_0253 or Clole_0662 or MetaCyc_GIWK_305_MONOMER or MetaCyc_GIWK_730_MONOMER.
- (-)-3-dehydroquinate + phosphate <=> 7-phospho-2-dehydro-3-deoxy-D-arabino-heptonate in the intracellular. 2-Dehydro-3-deoxy-D-arabino-heptonate 7-phosphate phosphate-lyase (cyclyzing) (EC 4.2.3.4, 4.6.1.3), encoded by Clole_4211 or MetaCyc_GIWK_4355_MONOMER.
- anthranilate + 5-phosphoribosyl diphosphate <=> diphosphate(3-) + N-(5-phosphonato-beta-D-ribosyl)anthranilate in the intracellular. N-(5-Phospho-D-ribosyl)anthranilate:pyrophosphate phosphoribosyl-transferase (EC 2.4.2.18), encoded by Clole_0703 or MetaCyc_GIWK_771_MONOMER.
- N-(5-phosphonato-beta-D-ribosyl)anthranilate <=> 1-(2-carboxylatophenylamino)-1-deoxy-D-ribulose 5-phosphate(3-) in the intracellular. N-(5-Phospho-beta-D-ribosyl)anthranilate ketol-isomerase (EC 5.3.1.24), encoded by Clole_0705 or MetaCyc_GIWK_773_MONOMER.
- H2O + 3-Dehydroshikimate <=> (-)-3-dehydroquinate in the intracellular. 3-Dehydroquinate hydro-lyase (EC 4.2.1.10), encoded by Clole_0550 or MetaCyc_GIWK_614_MONOMER.

Genes: Clole_0706, Clole_0707, Clole_3906, MetaCyc_GIWK_774_MONOMER, MetaCyc_GIWK_775_MONOMER, MetaCyc_GIWK_4050_MONOMER, Clole_3433, Clole_2488, MetaCyc_GIWK_1562_MONOMER, MetaCyc_GIWK_2644_MONOMER, MetaCyc_GIWK_3577_MONOMER, MetaCyc_GIWK_4055_MONOMER, Clole_0253, Clole_0662, MetaCyc_GIWK_305_MONOMER, MetaCyc_GIWK_730_MONOMER, Clole_2901, MetaCyc_GIWK_3015_MONOMER, Clole_0704, MetaCyc_GIWK_772_MONOMER, Clole_0705, MetaCyc_GIWK_773_MONOMER, Clole_0703, MetaCyc_GIWK_771_MONOMER, Clole_0701, Clole_0702, MetaCyc_GIWK_769_MONOMER, MetaCyc_GIWK_770_MONOMER, Clole_0663, Clole_1609, Clole_2264, MetaCyc_GIWK_2371_MONOMER, MetaCyc_GIWK_731_MONOMER, Clole_2602, MetaCyc_GIWK_2714_MONOMER, Clole_0533, MetaCyc_GIWK_597_MONOMER, Clole_1732, MetaCyc_GIWK_1651_MONOMER, MetaCyc_GIWK_1836_MONOMER, Clole_0687, MetaCyc_GIWK_755_MONOMER, Clole_0550, MetaCyc_GIWK_614_MONOMER, Clole_4211, MetaCyc_GIWK_4355_MONOMER